blankName (saracardoso/Metabolic_Models): Bile acid biosynthesis (part 1 of 2)
Organism: Homo sapiens
230 reactions and 97 genes.

1. MAR01581, EC 1.14.13.17
   cholesterol + H+ + NADPH + O2 -> 7alpha-hydroxycholesterol + H2O + NADP+  (endoplasmic reticulum)
   Genes: CYP7A1
   Evidence: PMID 1591235, 2106520, 7288293 Closed in the default model.

2. MAR01584, EC 1.1.1.181
   7alpha-hydroxycholesterol + NAD+ -> 7alpha-hydroxycholest-4-en-3-one + H+ + NADH  (endoplasmic reticulum)
   Genes: HSD3B7 Closed in the default model.

3. MAR01589, EC 1.14.13.95
   7alpha-hydroxycholest-4-en-3-one + H+ + NADPH + O2 -> 7alpha,12alpha-dihydroxycholest-4-en-3-one + H2O + NADP+  (endoplasmic reticulum)
   Genes: CYP8B1
   Evidence: PMID 1591235, 6806291 Closed in the default model.

4. MAR01590, EC 1.14.13.95
   7alpha-hydroxycholest-4-en-3-one + H+ + NADH + O2 -> 7alpha,12alpha-dihydroxycholest-4-en-3-one + H2O + NAD+  (endoplasmic reticulum)
   Genes: CYP8B1 Closed in the default model.

5. MAR01585, EC 1.1.1.181
   7alpha-hydroxycholesterol + NADP+ -> 7alpha-hydroxycholest-4-en-3-one + H+ + NADPH  (endoplasmic reticulum)
   Genes: HSD3B7
   Evidence: PMID 12679481 Closed in the default model.

6. MAR01595, EC 1.3.1.3, 1.3.99.6
   7alpha,12alpha-dihydroxycholest-4-en-3-one + H+ + NADPH -> 7alpha,12alpha-dihydroxy-5beta-cholestan-3-one + NADP+  (cytosol)
   Genes: AKR1D1
   Evidence: PMID 7508385 Closed in the default model.

7. MAR01598, EC 1.1.1.50
   7alpha,12alpha-dihydroxy-5beta-cholestan-3-one + H+ + NADH -> 5beta-cholestan-3alpha,7alpha,12alpha-triol + NAD+  (cytosol)
   Genes: AKR1C4
   Evidence: PMID 1591235, 3459552 Closed in the default model.

8. MAR01604, EC 1.14.13.15
   5beta-cholestan-3alpha,7alpha,12alpha-triol + H+ + NADPH + O2 -> 5beta-cholestane-3alpha,7alpha,12alpha,26-tetrol + H2O + NADP+  (cytosol)
   Genes: CYP27A1
   Evidence: PMID 1591235, 271969, 4026854, 7077149 Closed in the default model.

9. MAR01608, EC 1.14.13.15
   5beta-cholestane-3alpha,7alpha,12alpha,26-tetrol + NAD+ -> 3alpha,7alpha,12alpha-trihydroxy-5beta-cholestan-26-al + H+ + NADH  (cytosol)
   Genes: CYP27A1
   Evidence: PMID 1591235, 6338006 Closed in the default model.

10. MAR01611, EC 1.14.13.15
   3alpha,7alpha,12alpha-trihydroxy-5beta-cholestan-26-al + H2O + NAD+ -> 3alpha,7alpha,12alpha-trihydroxy-5beta-cholestanate + 2 H+ + NADH  (cytosol)
   Genes: CYP27A1
   Evidence: PMID 1591235, 5723340, 5914340 Closed in the default model.

11. MAR01627, EC 6.2.1.7
   3alpha,7alpha,12alpha-trihydroxy-5beta-cholestanate + ATP + CoA -> 25(R)THCA-CoA + AMP + PPi  (cytosol)
   Genes: SLC27A5 or SLC27A2
   Evidence: PMID 10479480, 10749848, 11980911

12. RE2626C
   H2O + NADP+ + 3alpha,7alpha,12alpha-trihydroxy-5beta-cholestan-27-al <-> 3alpha,7alpha,12alpha-trihydroxy-5beta-cholestanate + 2 H+ + NADPH  (cytosol)
   Evidence: PMID 9210654, 9660774

13. Aldehyde Dehydrogenase (NAD+), EC 1.2.1.3
   3alpha,7alpha,12alpha-trihydroxy-5beta-cholestanate + 2 H+ + NADH <-> H2O + NAD+ + 3alpha,7alpha,12alpha-trihydroxy-5beta-cholestan-27-al  (cytosol)
   Genes: ALDH3A1 or ALDH9A1
   Evidence: PMID 1591235

14. MAR01803, EC 1.14.13.15
   3alpha,7alpha,12alpha-trihydroxy-5beta-cholestan-26-al + H+ + NADH -> 5beta-cholestane-3alpha,7alpha,12alpha,27-tetraol + NAD+  (cytosol)
   Genes: CYP27A1
   Evidence: PMID 9660774 Closed in the default model.

15. MAR01804, EC 1.14.13.-
   5beta-cholestane-3alpha,7alpha,12alpha,27-tetraol + H+ + NADPH + O2 -> 5beta-cholestane-3alpha,7alpha,12alpha,27,27-pentaol + H2O + NADP+  (cytosol)
   Genes: CYP2E1 or CYP27A1
   Evidence: PMID 9210654, 9660774 Closed in the default model.

16. RE3252C
   5beta-cholestane-3alpha,7alpha,12alpha,27,27-pentaol -> H2O + 3alpha,7alpha,12alpha-trihydroxy-5beta-cholestan-27-al  (cytosol)
   Evidence: PMID 9210654, 9660774 Closed in the default model.

17. RE3251C
   5beta-cholestane-3alpha,7alpha,12alpha,26-tetrol + H+ + NADPH + O2 -> 5beta-cholestane-3alpha,7alpha,12alpha,27,27-pentaol + H2O + NADP+  (cytosol)
   Evidence: PMID 9210654, 9660774 Closed in the default model.

18. MAR01599, EC 1.1.1.50, 1.1.1.213
   7alpha,12alpha-dihydroxy-5beta-cholestan-3-one + H+ + NADPH -> 5beta-cholestan-3alpha,7alpha,12alpha-triol + NADP+  (cytosol)
   Genes: AKR1C2 or AKR1C1 or AKR1C3 or AKR1C4
   Evidence: PMID 1591235, 3459552 Closed in the default model.

19. MAR01605, EC 1.14.13.15
   5beta-cholestan-3alpha,7alpha,12alpha-triol + H+ + NADPH + O2 -> 5beta-cholestane-3alpha,7alpha,12alpha,26-tetrol + H2O + NADP+  (mitochondria)
   Genes: CYP27A1
   Evidence: PMID 1708392, 2019602, 9660774 Closed in the default model.

20. MAR01609, EC 1.14.13.15
   5beta-cholestane-3alpha,7alpha,12alpha,26-tetrol + NAD+ -> 3alpha,7alpha,12alpha-trihydroxy-5beta-cholestan-26-al + H+ + NADH  (mitochondria)
   Genes: CYP27A1 Closed in the default model.

21. MAR01613, EC 1.14.13.15
   3alpha,7alpha,12alpha-trihydroxy-5beta-cholestan-26-al + NADH + O2 -> 3alpha,7alpha,12alpha-trihydroxy-5beta-cholestanate + H2O + NAD+  (mitochondria)
   Genes: CYP27A1 Closed in the default model.

22. RE2626M
   3alpha,7alpha,12alpha-trihydroxy-5beta-cholestan-27-al + H2O + NADP+ <-> 3alpha,7alpha,12alpha-trihydroxy-5beta-cholestanate + 2 H+ + NADPH  (mitochondria)
   Genes: CYP27A1
   Evidence: PMID 9210654, 9660774

23. Aldehyde Dehydrogenase (NAD+), EC 1.2.1.3
   3alpha,7alpha,12alpha-trihydroxy-5beta-cholestanate + 2 H+ + NADH -> 3alpha,7alpha,12alpha-trihydroxy-5beta-cholestan-27-al + H2O + NAD+  (mitochondria)
   Genes: ALDH2 or ALDH1B1 or ALDH7A1
   Evidence: PMID 1591235 Closed in the default model.

24. MAR01806, EC 1.14.13.15
   3alpha,7alpha,12alpha-trihydroxy-5beta-cholestan-27-al + H+ + NADH <-> 5beta-cholestane-3alpha,7alpha,12alpha,27-tetraol + NAD+  (mitochondria)
   Genes: CYP27A1
   Evidence: PMID 9660774

25. MAR01802, EC 1.14.13.-
   5beta-cholestan-3alpha,7alpha,12alpha-triol + H+ + NADPH + O2 <-> 5beta-cholestane-3alpha,7alpha,12alpha,27-tetraol + H2O + NADP+  (mitochondria)
   Genes: CYP2E1 or CYP27A1
   Evidence: PMID 9660774, 9660774, 9210654

26. MAR01805, EC 1.14.13.-
   5beta-cholestane-3alpha,7alpha,12alpha,27-tetraol + H+ + NADPH + O2 -> 5beta-cholestane-3alpha,7alpha,12alpha,27,27-pentaol + H2O + NADP+  (mitochondria)
   Genes: CYP2E1 or CYP27A1
   Evidence: PMID 9210654, 9660774 Closed in the default model.

27. MAR01807, EC 1.14.13.15
   3alpha,7alpha,12alpha-trihydroxy-5beta-cholestan-27-al + H2O -> 5beta-cholestane-3alpha,7alpha,12alpha,27,27-pentaol  (mitochondria)
   Genes: CYP27A1
   Evidence: PMID 9210654, 9660774 Closed in the default model.

28. MAR01614, EC 1.14.13.15
   3alpha,7alpha,12alpha-trihydroxy-5beta-cholestan-26-al + NADPH + O2 -> 3alpha,7alpha,12alpha-trihydroxy-5beta-cholestanate + H2O + NADP+  (mitochondria)
   Genes: CYP27A1
   Evidence: PMID 1708392, 9660774 Closed in the default model.

29. MAR01610, EC 1.14.13.15
   5beta-cholestane-3alpha,7alpha,12alpha,26-tetrol + NADP+ -> 3alpha,7alpha,12alpha-trihydroxy-5beta-cholestan-26-al + H+ + NADPH  (mitochondria)
   Genes: CYP27A1
   Evidence: PMID 1708392, 9660774 Closed in the default model.

30. RE2625M, EC 1.14.13.67
   5beta-cholestane-3alpha,7alpha,12alpha,26-tetrol + NAD+ -> 3alpha,7alpha,12alpha-trihydroxy-5beta-cholestan-27-al + H+ + NADH  (mitochondria)
   Genes: CYP27A1
   Evidence: PMID 9660774 Closed in the default model.

31. RE3251M
   5beta-cholestane-3alpha,7alpha,12alpha,26-tetrol + H+ + NADPH + O2 -> 5beta-cholestane-3alpha,7alpha,12alpha,27,27-pentaol + H2O + NADP+  (mitochondria)
   Genes: CYP27A1
   Evidence: PMID 9210654, 9660774 Closed in the default model.

32. MAR01624, EC 6.2.1.7
   3alpha,7alpha,12alpha-trihydroxy-5beta-cholestanate + ATP + CoA -> 25(R)THCA-CoA + AMP + PPi  (endoplasmic reticulum)
   Genes: SLC27A5 or SLC27A2
   Evidence: PMID 10198260, 3183523, 8301225 Closed in the default model.

33. MAR01625, EC 6.2.1.7
   3alpha,7alpha,12alpha-trihydroxy-5beta-cholestanate + ATP + CoA -> 25(R)THCA-CoA + AMP + PPi  (peroxisome)
   Genes: SLC27A5 or SLC27A2 Closed in the default model.

34. MAR01632, EC 5.1.99.4
   25(R)THCA-CoA -> 25(S)THCA-CoA  (peroxisome)
   Genes: AMACR
   Evidence: PMID 11864182, 11060344, 10709654, 11060344, 11060344

35. MAR01638, EC 1.3.3.6, 1.17.99.-
   25(S)THCA-CoA + FADH2 + O2 -> 3alpha,7alpha,12alpha-trihydroxy-5beta-cholest-24-enoyl-CoA + FAD + 2 H2O  (peroxisome)
   Genes: ACOX3 or ACOX1

36. MAR01642, EC 4.2.1.107
   3alpha,7alpha,12alpha-trihydroxy-5beta-cholest-24-enoyl-CoA + H2O -> (24R,25R)3alpha,7alpha,12alpha,24-tetrahydroxy-5beta-cholestanoyl-CoA  (peroxisome)
   Genes: ACAA1 and EHHADH and HSD17B4
   Evidence: PMID 8902629 Closed in the default model.

37. MAR01646, EC 1.1.1.35, 1.1.1.211
   (24R,25R)3alpha,7alpha,12alpha,24-tetrahydroxy-5beta-cholestanoyl-CoA + NAD+ -> 3alpha,7alpha,12alpha-trihydroxy-5beta-24-oxocholestanoyl-CoA + H+ + NADH  (peroxisome)
   Genes: ACAA1 and EHHADH and HSD17B4
   Evidence: PMID 11330072 Closed in the default model.

38. MAR01652, EC 2.3.1.176, 2.3.1.16
   3alpha,7alpha,12alpha-trihydroxy-5beta-24-oxocholestanoyl-CoA + CoA -> choloyl-CoA + propanoyl-CoA  (peroxisome)
   Genes: ACAA1 or SCP2 or MYO5B
   Evidence: PMID 1121274, 11356164, 6378901

39. MAR01663, EC 3.1.2.27
   choloyl-CoA + H2O -> cholate + CoA + H+  (peroxisome)
   Genes: ACOT8
   Evidence: PMID 11454857, 10944470, 10817395, 11673457

40. MAR01667, EC 2.3.1.65
   choloyl-CoA + taurine -> CoA + taurocholate  (peroxisome)
   Genes: BAAT
   Evidence: PMID 10884298, 12239217, 12543708, 15026425, 3741411, 6884990

41. Bile Acid Coenzyme A: Amino Acid N-Acyltransferase, EC 2.3.1.65
   choloyl-CoA + glycine -> CoA + glycocholate  (peroxisome)
   Genes: BAAT Closed in the default model.

42. Hydroxysteroid (17-Beta) Dehydrogenase 4, EC 3.10.1.1
   3alpha,7alpha,12alpha-trihydroxy-5beta-cholest-24-enoyl-CoA + H+ + NADPH + O2 -> 3alpha,7alpha,12alpha-trihydroxy-5beta-24-oxocholestanoyl-CoA + H2O + NADP+  (peroxisome)
   Genes: HSD17B4

43. MAR01639, EC 1.3.3.6, 1.17.99.-
   25(S)THCA-CoA + O2 -> 3alpha,7alpha,12alpha-trihydroxy-5beta-cholest-24-enoyl-CoA + H2O2  (peroxisome)
   Genes: ACOX3 or ACOX1
   Evidence: PMID 11356170, 8943006 Closed in the default model.

44. MAR01635, EC 5.1.99.4
   25(R)THCA-CoA -> 25(S)THCA-CoA  (mitochondria)
   Genes: AMACR
   Evidence: PMID 11864182, 11060344, 10709654, 11060344, 11060344

45. MAR01637, EC 1.3.3.6, 1.17.99.-
   25(S)THCA-CoA + O2 -> 3alpha,7alpha,12alpha-trihydroxy-5beta-cholest-24-enoyl-CoA + H2O2  (mitochondria)
   Genes: ACOX3 or ACOX1
   Evidence: PMID 10709654

46. MAR01653, EC 2.3.1.176, 2.3.1.16
   3alpha,7alpha,12alpha-trihydroxy-5beta-24-oxocholestanoyl-CoA + CoA -> choloyl-CoA + propanoyl-CoA  (mitochondria)
   Genes: ACAA1 or SCP2 or MYO5B
   Evidence: PMID 1121274, 11356164, 6378901

47. MAR01662, EC 3.1.2.27
   choloyl-CoA + H2O -> cholate + CoA + H+  (mitochondria)
   Genes: ACOT8
   Evidence: PMID 11454857, 10944470, 10817395, 11673457

48. MAR03799, EC 3.1.2.2
   H2O + propanoyl-CoA -> CoA + H+ + propanoate  (mitochondria)
   Genes: ACOT7 or ACOT2 or BAAT or ACOT4 or ACOT1 or ACOT6
   Evidence: PMID 11013297, 11013297 Closed in the default model.

49. MAR01659
   ATP [cytosol] + choloyl-CoA [cytosol] + H2O [cytosol] -> ADP [cytosol] + choloyl-CoA [peroxisome] + H+ [cytosol] + Pi [cytosol]
   Genes: IDH3G or PDZD4 or ABCD1 or SLC6A8 or PNCK or DUSP9 or SSR4 or SRPK3 or BCAP31 or PLXNB3 or L1CAM
   Evidence: PMID 18619829 Closed in the default model.

50. MAR01660, EC 3.1.2.27
   choloyl-CoA + H2O -> cholate + CoA + H+  (cytosol)
   Genes: ACOT8
   Evidence: PMID 10884298

51. MAR01830, EC 1.14.13.17
   cholate + H2O + NADP+ -> 3alpha,12alpha-dihydroxy-5beta-cholanate + H+ + NADPH + O2  (cytosol)
   Genes: CYP7A1
   Evidence: PMID 12393855, 11344576 Closed in the default model.

52. MAR01832, EC 6.2.1.7
   3alpha,12alpha-dihydroxy-5beta-cholanate + ATP + CoA <-> AMP + deoxycholoyl-CoA + PPi  (cytosol)
   Genes: SLC27A5 or SLC27A2
   Evidence: PMID 6639941

53. MAR01835, EC 2.3.1.65
   CoA + H+ + taurodeoxycholate <-> deoxycholoyl-CoA + taurine  (cytosol)
   Genes: BAAT
   Evidence: PMID 11980911, 11980911, 10884298

54. MAR10069
   deoxycholoyl-CoA + glycine -> CoA + glycodeoxycholate  (cytosol) Closed in the default model.

55. Glycodeoxycholic acid sulfotransferase, EC 2.8.2.14
   glycodeoxycholate + PAPS -> H+ + PAP + Glycodeoxycholic acid 3-sulfate  (cytosol)
   Genes: SULT2A1
   Evidence: PMID 16949895, 19131563, 25210150 Closed in the default model.

56. MAR01843, EC 2.8.2.14
   PAPS + taurolithocholate <-> H+ + PAP + sulfotaurolithocholate  (cytosol)
   Genes: SULT2A1

57. MAR01668, EC 2.3.1.65
   choloyl-CoA + taurine -> CoA + taurocholate  (cytosol)
   Genes: BAAT
   Evidence: PMID 10884298, 12239217, 12543708, 15026425, 3741411, 6884990 Closed in the default model.

58. Taurocholic acid sulfotransferase, EC 2.8.2.14
   PAPS + taurocholate -> H+ + PAP + Taurocholic acid 3-sulfate  (cytosol)
   Genes: SULT2A1
   Evidence: PMID 16949895, 19131563, 25210150 Closed in the default model.

59. MAR01723, EC 2.3.1.65
   chenodeoxycholoyl-CoA + taurine -> CoA + taurochenodeoxycholate  (cytosol)
   Genes: BAAT
   Evidence: PMID 12810727, 6884990 Closed in the default model.

60. Taurochenodeoxycholic acid 6alpha-hydroxylase, EC 1.14.13.97
   NADPH + O2 + taurochenodeoxycholate -> H2O + NADP+ + Taurohyocholic acid; N-(3alpha,6alpha,7alpha-Trihydroxy-5beta-cholan-24-oyl)taurine  (cytosol)
   Genes: CYP3A4
   Evidence: PMID 10216279, 17263554 Closed in the default model.

61. Taurochenodeoxycholic acid sulfotransferase, EC 2.8.2.14
   PAPS + taurochenodeoxycholate -> H+ + PAP + Taurochenodeoxycholic acid 3-sulfate  (cytosol)
   Genes: SULT2A1
   Evidence: PMID 16949895, 19131563, 25210150 Closed in the default model.

62. MAR01841, EC 6.2.1.-, 2.3.1.65
   AMP + H+ + PPi + taurolithocholate <-> ATP + lithocholate + taurine  (cytosol)
   Genes: BAAT
   Evidence: PMID 11980911, 11980911

63. MAR01838, EC 1.14.13.97
   2 H+ + lithocholate + NADPH + O2 -> H2O + hyodeoxycholate + NADP+  (cytosol)
   Genes: CYP3A4 Closed in the default model.

64. UDP-Glucuronosyltransferase (UGT) cytosolic (hyodeoxycholic acid), EC 2.4.1.17
   hyodeoxycholate + UDP-glucuronate -> H+ + UDP + Hyodeoxycholic acid-24glucuronide, HDCA-24G  (cytosol)
   Genes: UGT2A3 or UGT2A1 or UGT1A3
   Evidence: PMID 10529008, 8244999, 21995321, 23756265 Closed in the default model.

65. UDP-Glucuronosyltransferase (UGT) cytosolic (hyodeoxycholic acid), EC 2.4.1.17
   hyodeoxycholate + UDP-glucuronate -> H+ + UDP + Hyodeoxycholic acid-6glucuronide, HDCA-6G  (cytosol)
   Genes: UGT2A3 or UGT2B4 or UGT2B7 or UGT2A1
   Evidence: PMID 10529008, 8244999, 23756265 Closed in the default model.

66. MAR10121, EC 6.2.1.7
   ATP + CoA + hyodeoxycholate -> AMP + H+ + PPi + hyodeoxycholoyl-CoA  (cytosol) Closed in the default model.

67. MAR10122
   H2O + hyodeoxycholoyl-CoA -> CoA + hyodeoxycholate  (cytosol) Closed in the default model.

68. MAR10123
   taurine + hyodeoxycholoyl-CoA -> CoA + H+ + tauro-hyodeoxycholic acid  (cytosol) Closed in the default model.

69. MAR10124
   glycine + hyodeoxycholoyl-CoA -> CoA + H+ + glycohyodeoxycholic acid  (cytosol) Closed in the default model.

70. MAR01839, EC 1.14.13.95
   H+ + lithocholate + NADPH + O2 -> 3alpha,12alpha-dihydroxy-5beta-cholanate + H2O + NADP+  (cytosol)
   Genes: CYP8B1
   Evidence: PMID 11980911

71. MAR01834, EC 3.5.1.24
   3alpha,12alpha-dihydroxy-5beta-cholanate + glycine + H+ -> glycodeoxycholate + H2O  (cytosol) Closed in the default model.

72. 3-dehydro-deoxycholic acid formation, EC 1.14.13.97
   3alpha,12alpha-dihydroxy-5beta-cholanate + H+ + NADPH + O2 -> 2 H2O + NADP+ + 3-dehydro-Deoxycholate  (cytosol)
   Genes: CYP3A4
   Evidence: PMID 15708356, 17263554 Closed in the default model.

73. UDP-Glucuronosyltransferase (UGT) cytosolic (deoxycholic acid), EC 2.4.1.17
   3alpha,12alpha-dihydroxy-5beta-cholanate + UDP-glucuronate -> UDP + Deoxycholic acid-24glucuronide, CDA-24G  (cytosol)
   Genes: UGT2B7 or UGT2A1
   Evidence: PMID 23756265, 21995321 Closed in the default model.

74. UDP-Glucuronosyltransferase (UGT) cytosolic (deoxycholic acid), EC 2.4.1.17
   3alpha,12alpha-dihydroxy-5beta-cholanate + UDP-glucuronate -> UDP + Deoxycholic acid-3glucuronide, CDA-3G  (cytosol)
   Genes: UGT2B7 or UGT2A1
   Evidence: PMID 23756265, 21995321 Closed in the default model.

75. Deoxycholic acid sulfotransferase, EC 2.8.2.14
   3alpha,12alpha-dihydroxy-5beta-cholanate + PAPS -> H+ + PAP + Deoxycholic acid 3-sulfate  (cytosol)
   Genes: SULT2A1
   Evidence: PMID 16949895, 19131563, 25210150 Closed in the default model.

76. MAR01844, EC 6.2.1.-, 2.3.1.65
   AMP + glycolithocholate + H+ + PPi <-> ATP + glycine + lithocholate  (cytosol)
   Genes: BAAT
   Evidence: PMID 11980911, 11980911

77. MAR01670, EC 2.3.1.65
   choloyl-CoA + glycine -> CoA + glycocholate  (cytosol)
   Genes: BAAT
   Evidence: PMID 10884298, 12239217, 12543708, 15026425, 3741411, 6884990

78. Glycocholic acid sulfotransferase, EC 2.8.2.14
   glycocholate + PAPS -> H+ + PAP + Glycocholic acid 3-sulfate  (cytosol)
   Genes: SULT2A1
   Evidence: PMID 16949895, 19131563, 25210150 Closed in the default model.

79. MAR01722, EC 2.3.1.65
   chenodeoxycholoyl-CoA + glycine -> CoA + glycochenodeoxycholate  (cytosol)
   Genes: BAAT
   Evidence: PMID 12810727, 6884990 Closed in the default model.

80. Glycochenodeoxycholic acid sulfotransferase, EC 2.8.2.14
   glycochenodeoxycholate + PAPS -> H+ + PAP + Glycochenodeoxycholic acid 3-sulfate  (cytosol)
   Genes: SULT2A1
   Evidence: PMID 16949895, 19131563, 25210150 Closed in the default model.

81. Formation of Glycoursodeoxycholate
   glycine + Ursodeoxycholyl Coenzyme A -> CoA + glycoursodeoxycholate  (cytosol)
   Genes: BAAT
   Evidence: PMID 11344576, 6631218

82. Transport of Bile Acid, Glycoursodeoxycholate, Active Transport
   ATP [cytosol] + glycoursodeoxycholate [cytosol] + H2O [cytosol] -> ADP [cytosol] + glycoursodeoxycholate [extracellular] + H+ [cytosol] + Pi [cytosol]
   Genes: ABCB11 or ABCC3 or ABCC11
   Evidence: PMID 19498215 Closed in the default model.

83. Glycoursodeoxycholic acid sulfotransferase, EC 2.8.2.14
   glycoursodeoxycholate + PAPS -> H+ + PAP + Glycoursodeoxycholic acid 3-sulfate  (cytosol)
   Genes: SULT2A1
   Evidence: PMID 16949895, 19131563, 25210150 Closed in the default model.

84. MAR10108
   glycine + hyocholoyl-CoA -> CoA + H+ + glycohyocholic acid  (cytosol)
   Evidence: PMID 12810727, 6884990 Closed in the default model.

85. MAR10114
   glycine + dehydrocholoyl-CoA -> CoA + H+ + glycodehydrocholic acid  (cytosol)
   Evidence: PMID 12810727, 6884990 Closed in the default model.

86. MAR10131
   glycine + ursodeoxycholoyl-CoA -> CoA + glycoursodeoxycholate  (cytosol) Closed in the default model.

87. 3-dehydro-lithocholic acid formation, EC 1.14.13.97
   H+ + lithocholate + NADPH + O2 -> 2 H2O + NADP+ + 3-dehydro-Lithocholate  (cytosol)
   Genes: CYP3A4
   Evidence: PMID 15708356, 17263554 Closed in the default model.

88. UDP-Glucuronosyltransferase (UGT) cytosolic (lithocholic acid), EC 2.4.1.17
   lithocholate + UDP-glucuronate -> UDP + Lithocholic acid-24glucuronide, CDCA-24G  (cytosol)
   Genes: UGT2A3 or UGT2B7 or UGT2A1 or UGT1A3
   Evidence: PMID 17058234, 23756265, 25210150 Closed in the default model.

89. UDP-Glucuronosyltransferase (UGT) cytosolic (lithocholic acid), EC 2.4.1.17
   lithocholate + UDP-glucuronate -> UDP + Lithocholic acid-3glucuronide, CDCA-3G  (cytosol)
   Genes: UGT2A3 or UGT2B7 or UGT2A1
   Evidence: PMID 17058234, 23756265, 25210150, 16749861, 10529008, 21995321 Closed in the default model.

90. Lithocholic acid sulfotransferase, EC 2.8.2.14
   lithocholate + PAPS -> H+ + PAP + Lithocholic acid 3-sulfate  (cytosol)
   Genes: SULT2A1
   Evidence: PMID 16949895, 19131563, 25210150 Closed in the default model.

91. Formation of Tauroursodeoxycholate
   taurine + Ursodeoxycholyl Coenzyme A -> CoA + tauroursodeoxycholate  (cytosol)
   Genes: BAAT
   Evidence: PMID 11344576, 6631218

92. Transport of Bile Acid, Tauroursodeoxycholate, Active Transport
   ATP [cytosol] + H2O [cytosol] + tauroursodeoxycholate [cytosol] -> ADP [cytosol] + H+ [cytosol] + Pi [cytosol] + tauroursodeoxycholate [extracellular]
   Genes: ABCB11 or ABCC3 or ABCC11
   Evidence: PMID 19498215 Closed in the default model.

93. Tauroursodeoxycholic acid sulfotransferase, EC 2.8.2.14
   PAPS + tauroursodeoxycholate -> H+ + PAP + Tauroursodeoxycholic acid 3-sulfate  (cytosol)
   Genes: SULT2A1
   Evidence: PMID 16949895, 19131563, 25210150 Closed in the default model.

94. MAR10099
   taurine + omega-muricholoyl-CoA -> CoA + H+ + tauro-omega-muricholic acid  (cytosol)
   Evidence: PMID 12810727, 6884990 Closed in the default model.

95. MAR10107
   taurine + hyocholoyl-CoA -> CoA + H+ + taurohyocholic acid  (cytosol)
   Evidence: PMID 12810727, 6884990 Closed in the default model.

96. MAR10113
   taurine + dehydrocholoyl-CoA -> CoA + H+ + taurodehydrocholic acid  (cytosol)
   Evidence: PMID 12810727, 6884990 Closed in the default model.

97. MAR10130
   taurine + ursodeoxycholoyl-CoA -> CoA + tauroursodeoxycholate  (cytosol) Closed in the default model.

98. 3-dehydrocholic acid formation, EC 1.14.13.97
   cholate + H+ + NADPH + O2 -> 2 H2O + NADP+ + 3-Dehydrocholic acid; 3oxo-7alpha,12alpha-Dihydroxy-5beta-cholan-24-oic acid  (cytosol)
   Genes: CYP3A4
   Evidence: PMID 15708356, 17263554 Closed in the default model.

99. UDP-Glucuronosyltransferase (UGT) cytosolic (cholic acid), EC 2.4.1.17
   cholate + UDP-glucuronate -> UDP + Cholic acid-24glucuronide, CA-24G  (cytosol)
   Genes: UGT2A1
   Evidence: PMID 10529008, 8244999, 21995321, 23756265 Closed in the default model.

100. Cholic acid sulfotransferase, EC 2.8.2.14
   cholate + PAPS -> H+ + PAP + Cholic acid 3-sulfate  (cytosol)
   Genes: SULT2A1
   Evidence: PMID 16949895, 19131563, 25210150 Closed in the default model.

101. MAR01673, EC 1.3.1.3, 1.3.99.6
   7alpha-hydroxycholest-4-en-3-one + H+ + NADPH -> 7alpha-hydroxy-5beta-cholestan-3-one + NADP+  (cytosol)
   Genes: AKR1D1
   Evidence: PMID 7508385 Closed in the default model.

102. MAR01676, EC 1.1.1.213, 1.1.1.50
   7alpha-hydroxy-5beta-cholestan-3-one + H+ + NADPH -> 5beta-cholestane-3alpha,7alpha-diol + NADP+  (cytosol)
   Genes: AKR1C2 or AKR1C1 or AKR1C3 or AKR1C4
   Evidence: PMID 1554355, 1591235, 3459552 Closed in the default model.

103. MAR01681, EC 1.14.13.15
   5beta-cholestane-3alpha,7alpha-diol + H+ + NADPH + O2 -> 5beta-cholestane-3alpha,7alpha,26-triol + H2O + NADP+  (cytosol)
   Genes: CYP27A1
   Evidence: PMID 1708392, 2019602, 9660774 Closed in the default model.

104. RE1826C, EC 1.1.1.1
   5beta-cholestane-3alpha,7alpha-diol + H+ + NADPH + O2 -> H2O + NADP+ + 5beta-cholestane-3alpha,7alpha,27-triol  (cytosol)
   Evidence: PMID 11454857 Closed in the default model.

105. RE1804C, EC 1.5.3.11
   NAD+ + 5beta-cholestane-3alpha,7alpha,27-triol -> 3alpha,7alpha-dihydroxy-5beta-cholestan-26-al + H+ + NADH  (cytosol)
   Evidence: PMID 9660774 Closed in the default model.

106. MAR01684, EC 1.1.1.1
   3alpha,7alpha-dihydroxy-5beta-cholestan-26-al + H+ + NADH -> 5beta-cholestane-3alpha,7alpha,26-triol + NAD+  (cytosol)
   Genes: ADHFE1 or ADH6 or ADH1A or ADH7 or ADH1B or ADH5 or ADH4 or ADH1C
   Evidence: PMID 5487878, 6338006, 6379302 Closed in the default model.

107. MAR01692, EC 1.2.1.3
   3alpha,7alpha-dihydroxy-5beta-cholestan-26-al + H2O + NAD+ -> 3alpha,7alpha-dihydroxy-5beta-cholestanate + 2 H+ + NADH  (cytosol)
   Genes: ALDH3A2 or ALDH2 or ALDH1B1 or ALDH9A1 or ALDH7A1
   Evidence: PMID 11182138, 8155713, 9538213 Closed in the default model.

108. MAR01697, EC 6.2.1.28, 6.2.1.7
   3alpha,7alpha-dihydroxy-5beta-cholestanate + ATP + CoA -> 25(R)DHCA-CoA + AMP + PPi  (cytosol)
   Genes: SLC27A5 or SLC27A2
   Evidence: PMID 10479480, 10749848, 11980911

109. Propionyl Coenzyme A C2-Trimethyltridecanoyltransferase, EC 2.3.1.154
   25(R)DHCA-CoA + CoA + O2 -> chenodeoxycholoyl-CoA + H2O + propanoyl-CoA  (cytosol)
   Evidence: PMID 10706581 Closed in the default model.

110. MAR01718, EC 3.1.2.2
   chenodeoxycholoyl-CoA + H2O -> chenodiol + CoA + H+  (cytosol)
   Genes: ACOT7 or ACOT2 or BAAT or ACOT4 or ACOT1 or ACOT6
   Evidence: PMID 11673457, 11454857, 10944470, 10817395 Closed in the default model.

111. MAR01726, EC 6.2.1.7
   AMP + chenodeoxycholoyl-CoA + PPi <-> ATP + chenodiol + CoA  (cytosol)
   Genes: SLC27A5 or SLC27A2
   Evidence: PMID 10749848, 10884298, 15026425, 438652, 6173037

112. MAR01729, EC 2.8.2.14
   chenodiol + PAPS -> H+ + PAP + sulfochenodeoxycholate  (cytosol)
   Genes: SULT2A1

113. MAR01730, EC 3.1.6.2
   H2O + sulfochenodeoxycholate -> chenodiol + H+ + sulfate  (cytosol)
   Genes: STS
   Evidence: PMID 1606923, 10049998 Closed in the default model.

114. RE1807C, EC 5.3.3.8
   3alpha,7alpha-dihydroxy-5beta-cholestan-26-al + H2O + NADP+ -> 3alpha,7alpha-dihydroxy-5beta-cholestanate + 2 H+ + NADPH  (cytosol)
   Evidence: PMID 9660774 Closed in the default model.

115. MAR01678, EC 1.1.1.50
   7alpha-hydroxy-5beta-cholestan-3-one + H+ + NADH -> 5beta-cholestane-3alpha,7alpha-diol + NAD+  (cytosol)
   Genes: AKR1C4
   Evidence: PMID 1554355, 1591235, 3459552 Closed in the default model.

116. MAR01682, EC 1.14.13.15
   5beta-cholestane-3alpha,7alpha-diol + H+ + NADPH + O2 -> 5beta-cholestane-3alpha,7alpha,26-triol + H2O + NADP+  (mitochondria)
   Genes: CYP27A1
   Evidence: PMID 1708392, 2019602, 9660774 Closed in the default model.